One subsystem of AGORA2 Clostridioides difficile QCD 76w55, a genome-scale metabolic model of Clostridioides difficile QCD 76w55, version 2.01: 3 reactions and 6 genes.

- Farnesyl diphosphate <=> alpha-Farnesene + Diphosphate in the cytosol. (2E,6E)-farnesyl-diphosphate diphosphate-lyase(alpha-farnesene-forming), encoded by UAA_RS0211360 or WP_009889788.1.
- CoA + H+ + Hydroxymethylglutaryl-CoA <=> Acetoacetyl-CoA + Acetyl-CoA + H2O in the cytosol. Hydroxymethylglutaryl CoA synthase (EC 2.3.3.10), encoded by WP_004453634.1 or UAA_RS0206215.
- ATP + (R)-mevalonate => (R)-5-phosphonatomevalonate(3-) + ADP + H+ in the cytosol. Mevalonate Kinase (ATP) Cytosol, encoded by WP_009889767.1 or UAA_RS0211210.

Subsystem: Squalene and cholesterol synthesis